Nucleotide sugar metabolism in Campylobacter coli LMG 23342
Subsystem of AGORA2 Campylobacter coli LMG 23342, a genome-scale metabolic model of Campylobacter coli LMG 23342, version 2.01. It holds 6 reactions and 6 genes.

1. GTP:alpha-D-glucose-1-phosphate guanylyltransferase
   D-Glucose 1-phosphate + GTP + H+ => GDP-glucose + Diphosphate  (cytosol)
   Genes: CCO78_RS00225 or kdsB

2. CDP-3,6-dideoxy-D-glucose 2-epimerase
   CDP-3,6-dideoxy-D-glucose <=> CDP-3,6-dideoxy-D-mannose  (cytosol)
   Genes: WP_002832445.1 or CCO78_RS00410

3. ADP:glucose-1-phosphate adenylyltransferase
   ADP + D-Glucose 1-phosphate + H+ <=> ADP alpha-D-glucoside(2-) + phosphate  (cytosol)
   Genes: FOC43_RS08125

4. Glucose-1-Phosphate Thymidylyltransferase, EC 2.7.7.24
   dTTP + D-Glucose 1-phosphate + H+ => dTDP-glucose(2-) + Diphosphate  (cytosol)
   MetaNetX MNXR69063

5. DTDPglucose 4, 6-Dehydratase, EC 4.2.1.46
   dTDP-glucose(2-) => dTDP-4-dehydro-6-deoxy-alpha-D-glucose(2-) + H2O  (cytosol)
   MetaNetX MNXR5009

6. UDP-4-amino-4-deoxy-L-arabinose--oxoglutarate aminotransferase
   L-glutamate + UDP-4-ketopentose <=> 2-Oxoglutarate + UDP-4-amino-4-deoxy-L-arabinose  (cytosol)
   Genes: WP_002831276.1

Genes: CCO78_RS00225, kdsB, WP_002832445.1, CCO78_RS00410, FOC43_RS08125, WP_002831276.1